Microbial metabolism in diverse environments - Neisseria perflava
KEGG pathway npf01120
Organism: Neisseria perflava (Prokaryotes > Bacteria > Betaproteobacteria > Neisseria)
The steps and any description are KEGG's general ones. This genome's genes are matched to them by orthology.
Class: Pathway map

[Pentose phosphate pathway (Pentose phosphate cycle) (module M00004, complete in this genome)]
Step 1: beta-D-Glucose 6-phosphate <=> D-Glucono-1,5-lactone 6-phosphate. beta-D-Glucose 6-phosphate + NADP+ <=> D-Glucono-1,5-lactone 6-phosphate + NADPH + H+ (R02736, EC 1.1.1.363, 1.1.1.49). Catalysed by glucose-6-phosphate 1-dehydrogenase: zwf (LPB400_04325). Alternatively: beta-D-Glucose 6-phosphate + NAD+ <=> D-Glucono-1,5-lactone 6-phosphate + NADH + H+ (R10907, EC 1.1.1.363). Catalysed by glucose-6-phosphate 1-dehydrogenase: zwf.
Step 2: D-Glucono-1,5-lactone 6-phosphate <=> 6-Phospho-D-gluconate. D-Glucono-1,5-lactone 6-phosphate + H2O <=> 6-Phospho-D-gluconate (R02035, EC 3.1.1.31). Catalysed by 6-phosphogluconolactonase: pgl (LPB400_04330).
Step 3: 6-Phospho-D-gluconate <=> D-Ribulose 5-phosphate. 6-Phospho-D-gluconate + NADP+ <=> D-Ribulose 5-phosphate + CO2 + NADPH + H+ (R01528, EC 1.1.1.44). Catalysed by 6-phosphogluconate dehydrogenase: gnd (LPB400_01800). Alternatively: 6-Phospho-D-gluconate + NAD+ <=> D-Ribulose 5-phosphate + CO2 + NADH + H+ (R10221, EC 1.1.1.343). Catalysed by 6-phosphogluconate dehydrogenase: gnd.
Step 4: D-Ribulose 5-phosphate <=> D-Xylulose 5-phosphate (R01529, EC 5.1.3.1). Catalysed by ribulose-phosphate 3-epimerase: rpe (LPB400_08085).
Step 5: From the product of step 3: D-Ribulose 5-phosphate <=> D-Ribose 5-phosphate. D-Ribose 5-phosphate <=> D-Ribulose 5-phosphate (R01056, EC 5.3.1.6). Catalysed by ribose 5-phosphate isomerase A: rpiA (LPB400_07700); ribose 5-phosphate isomerase B: LPB400_05880.
Step 6: D-Ribose 5-phosphate + D-Xylulose 5-phosphate <=> Sedoheptulose 7-phosphate + D-Glyceraldehyde 3-phosphate. Sedoheptulose 7-phosphate + D-Glyceraldehyde 3-phosphate <=> D-Ribose 5-phosphate + D-Xylulose 5-phosphate (R01641, EC 2.2.1.1). Catalysed by transketolase: tkt (LPB400_05490).
Step 7: Sedoheptulose 7-phosphate + D-Glyceraldehyde 3-phosphate <=> D-Erythrose 4-phosphate + D-Fructose 6-phosphate (R08575, EC 2.2.1.2). Catalysed by transaldolase: tal (LPB400_03255).
Step 8: D-Erythrose 4-phosphate + D-Xylulose 5-phosphate <=> D-Fructose 6-phosphate + D-Glyceraldehyde 3-phosphate. D-Fructose 6-phosphate + D-Glyceraldehyde 3-phosphate <=> D-Erythrose 4-phosphate + D-Xylulose 5-phosphate (R01067, EC 2.2.1.1). Catalysed by transketolase: tkt.
Step 9: D-Fructose 6-phosphate <=> alpha-D-Glucose 6-phosphate. alpha-D-Glucose 6-phosphate <=> D-Fructose 6-phosphate (R13199, EC 5.3.1.9). Catalysed by glucose-6-phosphate isomerase: pgi (LPB400_03315), pgi (LPB400_04345).
Step 10: alpha-D-Glucose 6-phosphate <=> beta-D-Glucose 6-phosphate (R02739, EC 5.1.3.15, 5.3.1.9). Catalysed by glucose-6-phosphate 1-epimerase: LPB400_03925; glucose-6-phosphate isomerase: pgi.

[Methylcitrate cycle (module M00982, complete in this genome)]
Step 1: Oxaloacetate + Propanoyl-CoA <=> 2-Methylcitrate. 2-Methylcitrate + CoA <=> Propanoyl-CoA + Oxaloacetate + H2O (R00931, EC 2.3.3.5). Catalysed by 2-methylcitrate synthase: prpC (LPB400_06940).
Step 2: 2-Methylcitrate <=> 2-Methyl-trans-aconitate. 2-Methylcitrate <=> 2-Methyl-trans-aconitate + H2O (R11263, EC 4.2.1.117). Catalysed by 2-methylcitrate dehydratase (2-methyl-trans-aconitate forming): acnD (LPB400_06945).
Step 3: 2-Methyl-trans-aconitate <=> (Z)-But-2-ene-1,2,3-tricarboxylate (R11264, EC 5.3.3.-). Catalysed by 2-methylaconitate isomerase: prpF (LPB400_06950).
Step 4: (Z)-But-2-ene-1,2,3-tricarboxylate <=> (2S,3R)-3-Hydroxybutane-1,2,3-tricarboxylate. (2S,3R)-3-Hydroxybutane-1,2,3-tricarboxylate <=> (Z)-But-2-ene-1,2,3-tricarboxylate + H2O (R04425, EC 4.2.1.99). Catalysed by aconitate hydratase 2 / 2-methylisocitrate dehydratase: acnB (LPB400_04405).
Step 5: (2S,3R)-3-Hydroxybutane-1,2,3-tricarboxylate <=> Succinate. (2S,3R)-3-Hydroxybutane-1,2,3-tricarboxylate <=> Pyruvate + Succinate (R00409, EC 4.1.3.30). Catalysed by methylisocitrate lyase: prpB (LPB400_06935).
Step 6: Succinate <=> Fumarate. Quinone + Succinate <=> Hydroquinone + Fumarate (R02164, EC 1.3.5.1). Catalysed by succinate dehydrogenase flavoprotein subunit: sdhA (LPB400_03985); succinate dehydrogenase iron-sulfur subunit: LPB400_03990; succinate dehydrogenase cytochrome b subunit: sdhC (LPB400_03975); succinate dehydrogenase membrane anchor subunit: sdhD (LPB400_03980).
Step 7: Fumarate <=> (S)-Malate. (S)-Malate <=> Fumarate + H2O (R01082, EC 4.2.1.2). Catalysed by fumarate hydratase, class I: LPB400_05820; fumarate hydratase, class II: fumC (LPB400_04385).
Step 8: (S)-Malate <=> Oxaloacetate. (S)-Malate + NAD+ <=> Oxaloacetate + NADH + H+ (R00342, EC 1.1.1.37). Catalysed by malate dehydrogenase: LPB400_06685. Alternatively: (S)-Malate + Quinone <=> Oxaloacetate + Hydroquinone (R00361, EC 1.1.5.4). Catalysed by malate dehydrogenase (quinone): LPB400_00660.

[Entner-Doudoroff pathway, glucose-6P => glyceraldehyde-3P + pyruvate (module M00008, complete in this genome)]
Step 1: beta-D-Glucose 6-phosphate <=> D-Glucono-1,5-lactone 6-phosphate. Reaction R02736 (zwf), as in step 1 of module M00004.
Step 2: D-Glucono-1,5-lactone 6-phosphate <=> 6-Phospho-D-gluconate. Reaction R02035 (pgl), as in step 2 of module M00004.
Step 3: 6-Phospho-D-gluconate <=> 2-Dehydro-3-deoxy-6-phospho-D-gluconate. 6-Phospho-D-gluconate <=> 2-Dehydro-3-deoxy-6-phospho-D-gluconate + H2O (R02036, EC 4.2.1.12). Catalysed by phosphogluconate dehydratase: edd (LPB400_04320).
Step 4: 2-Dehydro-3-deoxy-6-phospho-D-gluconate <=> D-Glyceraldehyde 3-phosphate + Pyruvate (R05605, EC 4.1.2.14). Catalysed by 2-dehydro-3-deoxyphosphogluconate aldolase / (4S)-4-hydroxy-2-oxoglutarate aldolase: LPB400_04315.

[Phosphate acetyltransferase-acetate kinase pathway, acetyl-CoA => acetate (module M00579, complete in this genome)]
Step 1: Acetyl-CoA <=> Acetyl phosphate. Acetyl-CoA + Orthophosphate <=> CoA + Acetyl phosphate (R00230, EC 2.3.1.8). Catalysed by phosphate acetyltransferase: pta (LPB400_04465).
Step 2: Acetyl phosphate <=> Acetate. ATP + Acetate <=> ADP + Acetyl phosphate (R00315, EC 2.7.2.1). Catalysed by acetate kinase: LPB400_05260, LPB400_06955.

[Reductive pentose phosphate cycle (Calvin cycle) (module M00165, partly present)]
Step 1: CO2 + D-Ribulose 1,5-bisphosphate <=> 3-Phospho-D-glycerate. Reaction R00024. No gene is listed for this step.
Step 2: 3-Phospho-D-glycerate <=> 3-Phospho-D-glyceroyl phosphate. ATP + 3-Phospho-D-glycerate <=> ADP + 3-Phospho-D-glyceroyl phosphate (R01512, EC 2.7.2.3). Catalysed by phosphoglycerate kinase: LPB400_01600.
Step 3: 3-Phospho-D-glyceroyl phosphate <=> D-Glyceraldehyde 3-phosphate. D-Glyceraldehyde 3-phosphate + Orthophosphate + NAD+ <=> 3-Phospho-D-glyceroyl phosphate + NADH + H+ (R01061, EC 1.2.1.12). Catalysed by glyceraldehyde 3-phosphate dehydrogenase (phosphorylating): gap (LPB400_01815), gap (LPB400_02725).
Step 4: D-Glyceraldehyde 3-phosphate <=> Glycerone phosphate (R01015, EC 5.3.1.1). Catalysed by triosephosphate isomerase (TIM): tpiA (LPB400_02580).
Step 5: D-Glyceraldehyde 3-phosphate + Glycerone phosphate <=> D-Fructose 1,6-bisphosphate. D-Fructose 1,6-bisphosphate <=> Glycerone phosphate + D-Glyceraldehyde 3-phosphate (R01068, EC 4.1.2.13). Catalysed by fructose-bisphosphate aldolase, class II: fba (LPB400_03475).
Step 6: D-Fructose 1,6-bisphosphate <=> D-Fructose 6-phosphate. D-Fructose 1,6-bisphosphate + H2O <=> D-Fructose 6-phosphate + Orthophosphate (R00762, EC 3.1.3.11). Catalysed by fructose-1,6-bisphosphatase I: LPB400_08115.
Step 7: D-Fructose 6-phosphate + D-Glyceraldehyde 3-phosphate <=> D-Erythrose 4-phosphate + D-Xylulose 5-phosphate. Reaction R01067 (tkt), as in step 8 of module M00004.
Step 8: D-Erythrose 4-phosphate + Glycerone phosphate <=> Sedoheptulose 1,7-bisphosphate. Sedoheptulose 1,7-bisphosphate <=> Glycerone phosphate + D-Erythrose 4-phosphate (R01829, EC 4.1.2.13). Catalysed by fructose-bisphosphate aldolase, class II: fba.
Step 9: From the product of step 7: D-Erythrose 4-phosphate + D-Fructose 6-phosphate <=> Sedoheptulose 7-phosphate + D-Glyceraldehyde 3-phosphate. Reaction R08575 (tal), as in step 7 of module M00004.
Step 10: From the product of step 8: Sedoheptulose 1,7-bisphosphate <=> Sedoheptulose 7-phosphate. Reaction R01845. No gene is listed for this step.
Step 11: Sedoheptulose 7-phosphate + D-Glyceraldehyde 3-phosphate <=> D-Ribose 5-phosphate + D-Xylulose 5-phosphate. Reaction R01641 (tkt), as in step 6 of module M00004.
Step 12: D-Ribose 5-phosphate <=> D-Ribulose 5-phosphate. Reaction R01056 (rpiA, LPB400_05880), as in step 5 of module M00004.
Step 13: From the product of step 11: D-Xylulose 5-phosphate <=> D-Ribulose 5-phosphate. Reaction R01529 (rpe), as in step 4 of module M00004.
Step 14: D-Ribulose 5-phosphate <=> D-Ribulose 1,5-bisphosphate. Reaction R01523. No gene is listed for this step.

[Reductive citrate cycle (Arnon-Buchanan cycle) (module M00173, partly present)]
Step 1: Acetyl-CoA <=> Pyruvate. Reaction R01196 or R10866. No gene is listed for this step.
Step 2: Pyruvate <=> Phosphoenolpyruvate. ATP + Pyruvate + H2O <=> AMP + Phosphoenolpyruvate + Orthophosphate (R00199, EC 2.7.9.2). Catalysed by pyruvate, water dikinase: LPB400_07190, ppsA (LPB400_09040).
Step 3: Phosphoenolpyruvate <=> Oxaloacetate. Orthophosphate + Oxaloacetate <=> H2O + Phosphoenolpyruvate + CO2 (R00345, EC 4.1.1.31). Catalysed by phosphoenolpyruvate carboxylase: ppc (LPB400_10370).
Step 4: Oxaloacetate <=> (S)-Malate. Reaction R00342 (LPB400_06685), as in step 8 of module M00982.
Step 5: (S)-Malate <=> Fumarate. Reaction R01082 (LPB400_05820, fumC), as in step 7 of module M00982.
Step 6: Fumarate <=> Succinate. Reaction R02164 (sdhA, LPB400_03990, sdhC, sdhD), as in step 6 of module M00982.
Step 7: Succinate <=> Succinyl-CoA. ATP + Succinate + CoA <=> ADP + Orthophosphate + Succinyl-CoA (R00405, EC 6.2.1.5). Catalysed by succinyl-CoA synthetase alpha subunit: sucD (LPB400_04030); succinyl-CoA synthetase beta subunit: sucC (LPB400_04025).
Step 8: Succinyl-CoA <=> 2-Oxoglutarate. Reaction R01197. No gene is listed for this step.
Step 9: 2-Oxoglutarate <=> Isocitrate. Isocitrate + NADP+ <=> 2-Oxoglutarate + CO2 + NADPH + H+ (R00267, EC 1.1.1.42). Catalysed by isocitrate dehydrogenase: LPB400_08850.
Step 10: Isocitrate <=> cis-Aconitate. Isocitrate <=> cis-Aconitate + H2O (R01900, EC 4.2.1.3). Catalysed by aconitate hydratase 2 / 2-methylisocitrate dehydratase: acnB.
Step 11: cis-Aconitate <=> Citrate. Citrate <=> cis-Aconitate + H2O (R01325, EC 4.2.1.3). Catalysed by aconitate hydratase 2 / 2-methylisocitrate dehydratase: acnB.
Step 12: Citrate <=> (3S)-Citryl-CoA. Reaction R01322. No gene is listed for this step.
Step 13: (3S)-Citryl-CoA <=> Oxaloacetate + Acetyl-CoA. Reaction R00354. No gene is listed for this step.

[Formaldehyde assimilation, serine pathway (module M00346, partly present)]
Step 1: Glycine <=> L-Serine. 5,10-Methylenetetrahydrofolate + Glycine + H2O <=> Tetrahydrofolate + L-Serine (R00945, EC 2.1.2.1). Catalysed by glycine hydroxymethyltransferase: LPB400_05955.
Step 2: L-Serine <=> Hydroxypyruvate. Reaction R00588. No gene is listed for this step.
Step 3: Hydroxypyruvate <=> D-Glycerate. D-Glycerate + NAD+ <=> Hydroxypyruvate + NADH + H+ (R01388, EC 1.1.1.29). Catalysed by glycerate dehydrogenase: LPB400_01795.
Step 4: D-Glycerate <=> 2-Phospho-D-glycerate. Reaction R08572. No gene is listed for this step.
Step 5: 2-Phospho-D-glycerate <=> Phosphoenolpyruvate. 2-Phospho-D-glycerate <=> Phosphoenolpyruvate + H2O (R00658, EC 4.2.1.11). Catalysed by enolase 1/2/3: eno (LPB400_05775).
Step 6: Phosphoenolpyruvate <=> Oxaloacetate. Reaction R00345 (ppc), as in step 3 of module M00173.
Step 7: Oxaloacetate <=> (S)-Malate. Reaction R00342 (LPB400_06685), as in step 8 of module M00982.
Step 8: (S)-Malate <=> L-Malyl-CoA. Reaction R01256. No gene is listed for this step.
Step 9: L-Malyl-CoA <=> Glyoxylate. Reaction R00473. No gene is listed for this step.
Step 10: Glyoxylate <=> Glycine. Reaction R00588. No gene is listed for this step.

[Denitrification, nitrate => nitrogen (module M00529, partly present)]
Step 1: Nitrate <=> Nitrite. Reaction R00798. No gene is listed for this step.
Step 2: Nitrite <=> Nitric oxide. Nitric oxide + H2O + Ferricytochrome c <=> Nitrite + Ferrocytochrome c + H+ (R00783, EC 1.7.2.1). Catalysed by nitrite reductase (NO-forming): nirK (LPB400_04515). Alternatively: Nitric oxide + H2O + Oxidized azurin <=> Nitrite + Reduced azurin + H+ (R00785, EC 1.7.2.1). Catalysed by nitrite reductase (NO-forming): nirK.
Step 3: Nitric oxide <=> Nitrous oxide. 2 Nitric oxide + 2 Ferrocytochrome c + 2 H+ <=> Nitrous oxide + 2 Ferricytochrome c + H2O (R00294, EC 1.7.2.5). Catalysed by nitric oxide reductase subunit B: LPB400_04520.
Step 4: Nitrous oxide <=> Nitrogen. Nitrogen + 2 Ferricytochrome c + H2O <=> Nitrous oxide + 2 Ferrocytochrome c + 2 H+ (R02804, EC 1.7.2.4). Catalysed by nitrous-oxide reductase: nosZ (LPB400_09660).

[Assimilatory sulfate reduction, sulfate => H2S (module M00176, partly present)]
Step 1: Sulfate <=> Adenylyl sulfate. ATP + Sulfate <=> Diphosphate + Adenylyl sulfate (R00529, EC 2.7.7.4). Catalysed by sulfate adenylyltransferase subunit 1: LPB400_05950; sulfate adenylyltransferase subunit 2: cysD (LPB400_04900).
Step 2: Adenylyl sulfate <=> 3'-Phosphoadenylyl sulfate. Reaction R00509. No gene is listed for this step.
Step 3: 3'-Phosphoadenylyl sulfate <=> Sulfite. Thioredoxin + 3'-Phosphoadenylyl sulfate <=> Thioredoxin disulfide + Sulfite + Adenosine 3',5'-bisphosphate (R02021, EC 1.8.4.8). Catalysed by phosphoadenosine phosphosulfate reductase: LPB400_08410.
Step 4: Sulfite <=> Hydrogen sulfide. Hydrogen sulfide + 3 NADP+ + 3 H2O <=> Sulfite + 3 NADPH + 3 H+ (R00858, EC 1.8.1.2). Catalysed by sulfite reductase (NADPH) flavoprotein alpha-component: LPB400_05925; sulfite reductase (NADPH) hemoprotein beta-component: cysI (LPB400_05900).

[Further reactions]
- Acetyl-CoA <=> Malonyl-CoA. ATP + Acetyl-CoA + HCO3- <=> ADP + Orthophosphate + Malonyl-CoA (R00742, EC 6.4.1.2). Catalysed by acetyl-CoA carboxylase, biotin carboxylase subunit: accC (LPB400_00130); acetyl-CoA carboxylase carboxyl transferase subunit alpha: LPB400_07625; acetyl-CoA carboxylase carboxyl transferase subunit beta: accD (LPB400_04990); acetyl-CoA carboxylase biotin carboxyl carrier protein: accB (LPB400_00120).
- 2-Hydroxymuconate <=> gamma-Oxalocrotonate (R03966, EC 5.3.2.6). Catalysed by 4-oxalocrotonate tautomerase: LPB400_08265.
- Acetaldehyde <=> Acetyl-CoA. Acetaldehyde + CoA + NAD+ <=> Acetyl-CoA + NADH + H+ (R00228, EC 1.2.1.10). Catalysed by acetaldehyde dehydrogenase / alcohol dehydrogenase: adhE (LPB400_02950).
- 2-Hydroxy-5-methyl-cis,cis-muconate <=> 2-Oxo-5-methyl-cis-muconate (R05389, EC 5.3.2.6). Catalysed by 4-oxalocrotonate tautomerase: LPB400_08265.
- Oxaloacetate + Acetyl-CoA <=> Citrate. Citrate + CoA <=> Acetyl-CoA + H2O + Oxaloacetate (R00351, EC 2.3.3.1, 2.3.3.5). Catalysed by citrate synthase: gltA (LPB400_04000); 2-methylcitrate synthase: prpC.
- Isocitrate <=> Oxalosuccinate. Isocitrate + NADP+ <=> Oxalosuccinate + NADPH + H+ (R01899, EC 1.1.1.42). Catalysed by isocitrate dehydrogenase: LPB400_08850.
- Oxalosuccinate <=> 2-Oxoglutarate. Oxalosuccinate <=> 2-Oxoglutarate + CO2 (R00268, EC 1.1.1.42). Catalysed by isocitrate dehydrogenase: LPB400_08850.
- 2-Oxoglutarate <=> L-Glutamate. L-Glutamate + NADP+ + H2O <=> 2-Oxoglutarate + Ammonia + NADPH + H+ (R00248, EC 1.4.1.4). Catalysed by glutamate dehydrogenase (NADP+): gdhA (LPB400_04615).
- 5-Oxopentanoate <=> Glutarate. 5-Oxopentanoate + NAD+ + H2O <=> Glutarate + NADH + H+ (R02401, EC 1.2.1.20). Catalysed by succinate-semialdehyde dehydrogenase / glutarate-semialdehyde dehydrogenase: LPB400_06675.
- Formate + Tetrahydrofolate <=> 10-Formyltetrahydrofolate. Tetrahydrofolate + Formate + ATP <=> ADP + Orthophosphate + 10-Formyltetrahydrofolate (R00943, EC 6.3.4.3). Catalysed by formate--tetrahydrofolate ligase: LPB400_03465.
- 10-Formyltetrahydrofolate <=> 5,10-Methenyltetrahydrofolate. 5,10-Methenyltetrahydrofolate + H2O <=> 10-Formyltetrahydrofolate + H+ (R01655, EC 3.5.4.9). Catalysed by methylenetetrahydrofolate dehydrogenase (NADP+) / methenyltetrahydrofolate cyclohydrolase: folD (LPB400_00265).
- 5,10-Methenyltetrahydrofolate <=> 5,10-Methylenetetrahydrofolate. 5,10-Methylenetetrahydrofolate + NADP+ <=> 5,10-Methenyltetrahydrofolate + NADPH (R01220, EC 1.5.1.5). Catalysed by methylenetetrahydrofolate dehydrogenase (NADP+) / methenyltetrahydrofolate cyclohydrolase: folD.
- 5,10-Methylenetetrahydrofolate <=> 5-Methyltetrahydrofolate. 5-Methyltetrahydrofolate + NAD+ <=> 5,10-Methylenetetrahydrofolate + NADH + H+ (R07168, EC 1.5.1.54). Catalysed by methylenetetrahydrofolate reductase (NADH): metF (LPB400_03865).
- (2R)-3-Sulfolactate <=> 3-Sulfopyruvate. (2R)-3-Sulfolactate + NAD+ <=> 3-Sulfopyruvate + NADH + H+ (R07136, EC 1.1.1.37). Catalysed by malate dehydrogenase: LPB400_06685.
- L-Aspartate <=> 4-Phospho-L-aspartate. ATP + L-Aspartate <=> ADP + 4-Phospho-L-aspartate (R00480, EC 2.7.2.4). Catalysed by aspartate kinase: LPB400_04120.
- 4-Phospho-L-aspartate <=> L-Aspartate 4-semialdehyde. L-Aspartate 4-semialdehyde + Orthophosphate + NADP+ <=> 4-Phospho-L-aspartate + NADPH + H+ (R02291, EC 1.2.1.11). Catalysed by aspartate-semialdehyde dehydrogenase: asd (LPB400_01745).
- (S)-Malate <=> Pyruvate + CO2. (S)-Malate + NADP+ <=> Pyruvate + CO2 + NADPH + H+ (R00216, EC 1.1.1.40). Catalysed by malate dehydrogenase (oxaloacetate-decarboxylating)(NADP+): LPB400_08665.
- Acetaldehyde <=> Acetate. Acetaldehyde + NAD+ + H2O <=> Acetate + NADH + H+ (R00710, EC 1.2.1.3). Catalysed by aldehyde dehydrogenase (NAD+): LPB400_04670.
- Glycolaldehyde <=> Glycolate. Glycolaldehyde + NAD+ + H2O <=> Glycolate + NADH + H+ (R01333, EC 1.2.1.21). Catalysed by lactaldehyde dehydrogenase / glycolaldehyde dehydrogenase: aldA (LPB400_01110).
- Glycolate <=> Glyoxylate. Glycolate + NAD+ <=> Glyoxylate + NADH + H+ (R00717, EC 1.1.1.29). Catalysed by glycerate dehydrogenase: LPB400_01795.
- Pyruvate <=> Phosphoenolpyruvate. ATP + Pyruvate <=> ADP + Phosphoenolpyruvate (R00200, EC 2.7.1.40). Catalysed by pyruvate kinase: pyk (LPB400_01500).
- Pyruvate <=> Acetyl-CoA. Pyruvate + CoA + NAD+ <=> Acetyl-CoA + CO2 + NADH + H+ (R00209, EC 1.2.1.104). Catalysed by pyruvate dehydrogenase E1 component: aceE (LPB400_07470); dihydrolipoyl dehydrogenase: lpdA (LPB400_04015), lpdA (LPB400_07480), LPB400_08570; pyruvate dehydrogenase E2 component (dihydrolipoyllysine-residue acetyltransferase): aceF (LPB400_07475).
- Pyruvate <=> Acetyl-CoA. Acetyl-CoA + Formate <=> CoA + Pyruvate (R00212, EC 2.3.1.54). Catalysed by formate C-acetyltransferase: pflB (LPB400_06365).
- Succinate semialdehyde <=> Succinate. Succinate semialdehyde + NAD+ + H2O <=> Succinate + NADH + H+ (R00713, EC 1.2.1.16, 1.2.1.24). Catalysed by succinate-semialdehyde dehydrogenase / glutarate-semialdehyde dehydrogenase: LPB400_06675; succinate-semialdehyde dehydrogenase: LPB400_08655.
- Succinate semialdehyde <=> Succinate. Succinate semialdehyde + NADP+ + H2O <=> Succinate + NADPH + H+ (R00714, EC 1.2.1.16, 1.2.1.79). Catalysed by succinate-semialdehyde dehydrogenase / glutarate-semialdehyde dehydrogenase: LPB400_06675; succinate-semialdehyde dehydrogenase: LPB400_08655.
- L-Glutamate <=> 2-Oxoglutarate. L-Glutamate + NAD+ + H2O <=> 2-Oxoglutarate + Ammonia + NADH + H+ (R00243, EC 1.4.1.2). Catalysed by glutamate dehydrogenase: LPB400_04570.
- 2-Oxoglutarate <=> Succinyl-CoA. 2-Oxoglutarate + CoA + NAD+ <=> Succinyl-CoA + CO2 + NADH + H+ (R08549, EC 1.2.1.105). Catalysed by 2-oxoglutarate dehydrogenase E1 component: LPB400_04005; dihydrolipoyl dehydrogenase: lpdA, LPB400_08570; 2-oxoglutarate dehydrogenase E2 component (dihydrolipoamide succinyltransferase): odhB (LPB400_04010).
- L-Glutamate <=> L-Glutamyl-tRNA(Glu). tRNA(Glu) + L-Glutamate + ATP <=> L-Glutamyl-tRNA(Glu) + Diphosphate + AMP (R05578, EC 6.1.1.17). Catalysed by glutamyl-tRNA synthetase: gltX (LPB400_01965).
- L-Glutamyl-tRNA(Glu) <=> (S)-4-Amino-5-oxopentanoate. L-Glutamyl-tRNA(Glu) + NADPH + H+ <=> (S)-4-Amino-5-oxopentanoate + tRNA(Glu) + NADP+ (R04109, EC 1.2.1.70). Catalysed by glutamyl-tRNA reductase: hemA (LPB400_09575).
- (S)-4-Amino-5-oxopentanoate <=> 5-Aminolevulinate. 5-Aminolevulinate <=> (S)-4-Amino-5-oxopentanoate (R02272, EC 5.4.3.8). Catalysed by glutamate-1-semialdehyde 2,1-aminomutase: hemL (LPB400_10235).
- 5-Aminolevulinate <=> Porphobilinogen. 2 5-Aminolevulinate <=> Porphobilinogen + 2 H2O (R00036, EC 4.2.1.24). Catalysed by porphobilinogen synthase: hemB (LPB400_07540).
- Porphobilinogen <=> Hydroxymethylbilane. 4 Porphobilinogen + H2O <=> Hydroxymethylbilane + 4 Ammonia (R00084, EC 2.5.1.61). Catalysed by hydroxymethylbilane synthase: hemC (LPB400_09605).
- Uroporphyrinogen III <=> Precorrin 2. 2 S-Adenosyl-L-methionine + Uroporphyrinogen III <=> 2 S-Adenosyl-L-homocysteine + Precorrin 2 (R03194, EC 2.1.1.107). Catalysed by uroporphyrin-III C-methyltransferase / precorrin-2 dehydrogenase / sirohydrochlorin ferrochelatase: cysG (LPB400_06395); uroporphyrin-III C-methyltransferase: LPB400_06050.
- Precorrin 2 <=> Sirohydrochlorin. Precorrin 2 + NAD+ <=> Sirohydrochlorin + NADH + H+ (R03947, EC 1.3.1.76). Catalysed by uroporphyrin-III C-methyltransferase / precorrin-2 dehydrogenase / sirohydrochlorin ferrochelatase: cysG.
- D-Ribose 5-phosphate <=> 5-Phospho-alpha-D-ribose 1-diphosphate. ATP + D-Ribose 5-phosphate <=> AMP + 5-Phospho-alpha-D-ribose 1-diphosphate (R01049, EC 2.7.6.1). Catalysed by ribose-phosphate pyrophosphokinase: LPB400_06435.
- L-Serine <=> O-Acetyl-L-serine. L-Serine + Acetyl-CoA <=> O-Acetyl-L-serine + CoA (R00586, EC 2.3.1.30). Catalysed by serine O-acetyltransferase: cysE (LPB400_09235).
- Hydrogen sulfide + O-Acetyl-L-serine <=> Acetate + L-Cysteine. O-Acetyl-L-serine + Hydrogen sulfide <=> L-Cysteine + Acetate (R00897, EC 2.5.1.47). Catalysed by cysteine synthase: cysK (LPB400_03960).
- L-Serine <=> 5,10-Methylenetetrahydromethanopterin. L-Serine + 5,6,7,8-Tetrahydromethanopterin <=> 5,10-Methylenetetrahydromethanopterin + Glycine + H2O (R09099, EC 2.1.2.1). Catalysed by glycine hydroxymethyltransferase: LPB400_05955.
- 2-Phospho-D-glycerate <=> 3-Phospho-D-glycerate (R01518, EC 5.4.2.11). Catalysed by 2,3-bisphosphoglycerate-dependent phosphoglycerate mutase: LPB400_03350.
- alpha-D-Glucose 6-phosphate <=> beta-D-Fructose 6-phosphate (R02740, EC 5.3.1.9). Catalysed by glucose-6-phosphate isomerase: pgi.
- 4-Hydroxybenzoate <=> Phenol. 4-Hydroxybenzoate <=> Phenol + CO2 (R01238, EC 4.1.1.61). Catalysed by flavin prenyltransferase: LPB400_02595.
- S-(Hydroxymethyl)glutathione <=> S-Formylglutathione. S-(Hydroxymethyl)glutathione + NAD+ <=> S-Formylglutathione + NADH + H+ (R06983, EC 1.1.1.284). Catalysed by S-(hydroxymethyl)glutathione dehydrogenase / alcohol dehydrogenase: LPB400_05850.
- S-Formylglutathione <=> Formate. S-Formylglutathione + H2O <=> Formate + Glutathione (R00527, EC 3.1.2.12). Catalysed by S-formylglutathione hydrolase: fghA (LPB400_05855), fghA (LPB400_06380).
- D-Gluconic acid <=> 6-Phospho-D-gluconate. ATP + D-Gluconic acid <=> ADP + 6-Phospho-D-gluconate (R01737, EC 2.7.1.12). Catalysed by gluconokinase: LPB400_09715.
- L-Aspartate 4-semialdehyde <=> (2S,4S)-4-Hydroxy-2,3,4,5-tetrahydrodipicolinate. L-Aspartate 4-semialdehyde + Pyruvate <=> (2S,4S)-4-Hydroxy-2,3,4,5-tetrahydrodipicolinate + H2O (R10147, EC 4.3.3.7). Catalysed by 4-hydroxy-tetrahydrodipicolinate synthase: dapA (LPB400_07795).
- Ammonia <=> L-Glutamine. ATP + L-Glutamate + Ammonia <=> ADP + Orthophosphate + L-Glutamine (R00253, EC 6.3.1.2). Catalysed by glutamine synthetase: glnA (LPB400_03610).
- Acrylic acid <=> Acrylamide. Acrylic acid + Ammonia <=> Acrylamide + H2O (R05551, EC 3.5.1.4). Catalysed by amidase: LPB400_03120.
- O-Succinyl-L-homoserine + Hydrogen sulfide <=> L-Homocysteine + Succinate (R01288, EC 2.5.1.48, 2.5.1.-). Catalysed by cystathionine gamma-synthase: LPB400_06505; O-succinylhomoserine sulfhydrylase: metZ (LPB400_08960).
- Thiosulfate <=> Sulfite. Thiosulfate + Cyanide ion <=> Sulfite + Thiocyanate (R01931, EC 2.8.1.1). Catalysed by thiosulfate sulfurtransferase: LPB400_06595, LPB400_07015.
- D-Glucose 1-phosphate <=> UDP-glucose. UTP + D-Glucose 1-phosphate <=> Diphosphate + UDP-glucose (R00289, EC 2.7.7.9). Catalysed by UTP--glucose-1-phosphate uridylyltransferase: galU (LPB400_08695).
- O-Phospho-L-serine <=> L-Serine. O-Phospho-L-serine + H2O <=> L-Serine + Orthophosphate (R00582, EC 3.1.3.3). Catalysed by phosphoserine phosphatase: serB (LPB400_03410).
- (R)-Lactate <=> Pyruvate. (R)-Lactate + NAD+ <=> Pyruvate + NADH + H+ (R00704, EC 1.1.1.28). Catalysed by D-lactate dehydrogenase (quinone): dld (LPB400_07735).
- Ethanol <=> Acetaldehyde. Ethanol + NAD+ <=> Acetaldehyde + NADH + H+ (R00754, EC 1.1.1.1). Catalysed by S-(hydroxymethyl)glutathione dehydrogenase / alcohol dehydrogenase: LPB400_05850; acetaldehyde dehydrogenase / alcohol dehydrogenase: adhE; alcohol dehydrogenase, propanol-preferring: adhP (LPB400_04675).
- D-Fructose 1-phosphate <=> Glycerone phosphate. D-Fructose 1-phosphate <=> Glycerone phosphate + D-Glyceraldehyde (R02568, EC 4.1.2.13). Catalysed by fructose-bisphosphate aldolase, class II: fba.
- beta-D-Glucose <=> beta-D-Glucose 6-phosphate. ATP + beta-D-Glucose <=> ADP + beta-D-Glucose 6-phosphate (R01600, EC 2.7.1.2). Catalysed by glucokinase: LPB400_04335.
- alpha-D-Glucose <=> alpha-D-Glucose 6-phosphate. ATP + alpha-D-Glucose <=> ADP + alpha-D-Glucose 6-phosphate (R01786, EC 2.7.1.2). Catalysed by glucokinase: LPB400_04335.
- D-Glucose 1-phosphate <=> alpha-D-Glucose 6-phosphate (R00959, EC 5.4.2.2). Catalysed by phosphomannomutase / phosphoglucomutase: LPB400_08080.
- Butanal <=> Butanoyl-CoA. Butanal + CoA + NAD+ <=> Butanoyl-CoA + NADH + H+ (R01172, EC 1.2.1.10). Catalysed by acetaldehyde dehydrogenase / alcohol dehydrogenase: adhE.
- Pyridoxamine <=> Pyridoxal. Pyridoxamine + H2O + Oxygen <=> Pyridoxal + Ammonia + Hydrogen peroxide (R01710, EC 1.4.3.5). Catalysed by pyridoxamine 5'-phosphate oxidase: pdxH (LPB400_06735).
- Pyridoxine <=> Pyridoxal. Pyridoxine + Oxygen <=> Pyridoxal + Hydrogen peroxide (R01711, EC 1.4.3.5). Catalysed by pyridoxamine 5'-phosphate oxidase: pdxH.
- L-Homoserine <=> O-Phospho-L-homoserine. ATP + L-Homoserine <=> ADP + O-Phospho-L-homoserine (R01771, EC 2.7.1.39). Catalysed by homoserine kinase type II: thrB (LPB400_03750).
- O-Phospho-L-homoserine <=> L-Threonine. O-Phospho-L-homoserine + H2O <=> L-Threonine + Orthophosphate (R01466, EC 4.2.3.1). Catalysed by threonine synthase: thrC (LPB400_06065).
- L-Homoserine <=> L-Aspartate 4-semialdehyde. L-Homoserine + NAD+ <=> L-Aspartate 4-semialdehyde + NADH + H+ (R01773, EC 1.1.1.3). Catalysed by homoserine dehydrogenase: LPB400_06985.
- L-Homoserine <=> L-Aspartate 4-semialdehyde. L-Homoserine + NADP+ <=> L-Aspartate 4-semialdehyde + NADPH + H+ (R01775, EC 1.1.1.3). Catalysed by homoserine dehydrogenase: LPB400_06985.
- L-Homoserine <=> O-Succinyl-L-homoserine. Succinyl-CoA + L-Homoserine <=> CoA + O-Succinyl-L-homoserine (R01777, EC 2.3.1.46). Catalysed by homoserine O-acetyltransferase/O-succinyltransferase: LPB400_08230.
- (S)-Lactaldehyde <=> (S)-Lactate. (S)-Lactaldehyde + NAD+ + H2O <=> (S)-Lactate + NADH + H+ (R01446, EC 1.2.1.22). Catalysed by lactaldehyde dehydrogenase / glycolaldehyde dehydrogenase: aldA.
- 4-Hydroxyphenylacetate <=> 3,4-Dihydroxyphenylacetate. 4-Hydroxyphenylacetate + Oxygen + NADH + H+ <=> 3,4-Dihydroxyphenylacetate + NAD+ + H2O (R02698, EC 1.14.14.9). Catalysed by flavin reductase (NADH): hpaC (LPB400_10790).
- N-Succinyl-LL-2,6-diaminoheptanedioate <=> LL-2,6-Diaminoheptanedioate. N-Succinyl-LL-2,6-diaminoheptanedioate + H2O <=> Succinate + LL-2,6-Diaminoheptanedioate (R02734, EC 3.5.1.18). Catalysed by succinyl-diaminopimelate desuccinylase: dapE (LPB400_09885).
- LL-2,6-Diaminoheptanedioate <=> meso-2,6-Diaminoheptanedioate (R02735, EC 5.1.1.7). Catalysed by diaminopimelate epimerase: dapF (LPB400_03950).
- meso-2,6-Diaminoheptanedioate <=> L-Lysine. meso-2,6-Diaminoheptanedioate <=> L-Lysine + CO2 (R00451, EC 4.1.1.20). Catalysed by diaminopimelate decarboxylase: lysA (LPB400_02930).
- D-Allose 6-phosphate <=> D-Allulose 6-phosphate (R09030, EC 5.3.1.6). Catalysed by ribose 5-phosphate isomerase B: LPB400_05880.
- O-Phospho-L-serine <=> 3-Phosphonooxypyruvate. O-Phospho-L-serine + 2-Oxoglutarate <=> 3-Phosphonooxypyruvate + L-Glutamate (R04173, EC 2.6.1.52). Catalysed by phosphoserine aminotransferase: serC (LPB400_04215).
- 2,3,4,5-Tetrahydrodipicolinate <=> (2S,4S)-4-Hydroxy-2,3,4,5-tetrahydrodipicolinate. 2,3,4,5-Tetrahydrodipicolinate + NAD+ + H2O <=> (2S,4S)-4-Hydroxy-2,3,4,5-tetrahydrodipicolinate + NADH + H+ (R04198, EC 1.17.1.8). Catalysed by 4-hydroxy-tetrahydrodipicolinate reductase: dapB (LPB400_00095).
- 2,3,4,5-Tetrahydrodipicolinate <=> (2S,4S)-4-Hydroxy-2,3,4,5-tetrahydrodipicolinate. 2,3,4,5-Tetrahydrodipicolinate + NADP+ + H2O <=> (2S,4S)-4-Hydroxy-2,3,4,5-tetrahydrodipicolinate + NADPH + H+ (R04199, EC 1.17.1.8). Catalysed by 4-hydroxy-tetrahydrodipicolinate reductase: dapB.
- 2,3,4,5-Tetrahydrodipicolinate <=> N-Succinyl-2-L-amino-6-oxoheptanedioate. Succinyl-CoA + 2,3,4,5-Tetrahydrodipicolinate + H2O <=> CoA + N-Succinyl-2-L-amino-6-oxoheptanedioate (R04365, EC 2.3.1.117). Catalysed by 2,3,4,5-tetrahydropyridine-2,6-dicarboxylate N-succinyltransferase: dapD (LPB400_00075), dapD (LPB400_10940).
- N-Succinyl-LL-2,6-diaminoheptanedioate <=> N-Succinyl-2-L-amino-6-oxoheptanedioate. N-Succinyl-LL-2,6-diaminoheptanedioate + 2-Oxoglutarate <=> N-Succinyl-2-L-amino-6-oxoheptanedioate + L-Glutamate (R04475, EC 2.6.1.17). Catalysed by acetylornithine/N-succinyldiaminopimelate aminotransferase: LPB400_06785; N-succinyldiaminopimelate aminotransferase: dapC (LPB400_08750).
- Chloroacetaldehyde <=> Chloroacetic acid. Chloroacetaldehyde + NAD+ + H2O <=> Chloroacetic acid + NADH + H+ (R05286, EC 1.2.1.3). Catalysed by aldehyde dehydrogenase (NAD+): LPB400_04670.
- trans-3-Chloro-2-propene-1-ol <=> trans-3-Chloroallyl aldehyde. trans-3-Chloro-2-propene-1-ol + NAD+ <=> trans-3-Chloroallyl aldehyde + NADH + H+ (R05233, EC 1.1.1.1). Catalysed by S-(hydroxymethyl)glutathione dehydrogenase / alcohol dehydrogenase: LPB400_05850; acetaldehyde dehydrogenase / alcohol dehydrogenase: adhE; alcohol dehydrogenase, propanol-preferring: adhP.
- trans-3-Chloroallyl aldehyde <=> trans-3-Chloroacrylic acid. trans-3-Chloroallyl aldehyde + H2O <=> trans-3-Chloroacrylic acid + 2 H+ (R05237, EC 1.2.1.3). Catalysed by aldehyde dehydrogenase (NAD+): LPB400_04670.
- cis-3-Chloro-2-propene-1-ol <=> cis-3-Chloroallyl aldehyde. cis-3-Chloro-2-propene-1-ol + NAD+ <=> cis-3-Chloroallyl aldehyde + NADH + H+ (R05234, EC 1.1.1.1). Catalysed by S-(hydroxymethyl)glutathione dehydrogenase / alcohol dehydrogenase: LPB400_05850; acetaldehyde dehydrogenase / alcohol dehydrogenase: adhE; alcohol dehydrogenase, propanol-preferring: adhP.
- cis-3-Chloroallyl aldehyde <=> cis-3-Chloroacrylic acid. cis-3-Chloroallyl aldehyde + H2O <=> cis-3-Chloroacrylic acid + 2 H+ (R05238, EC 1.2.1.3). Catalysed by aldehyde dehydrogenase (NAD+): LPB400_04670.
- 1-Hydroxymethylnaphthalene <=> 1-Naphthaldehyde. 1-Hydroxymethylnaphthalene + NAD+ <=> 1-Naphthaldehyde + NADH + H+ (R06917, EC 1.1.1.1). Catalysed by S-(hydroxymethyl)glutathione dehydrogenase / alcohol dehydrogenase: LPB400_05850; acetaldehyde dehydrogenase / alcohol dehydrogenase: adhE; alcohol dehydrogenase, propanol-preferring: adhP.
- (2-Naphthyl)methanol <=> 2-Naphthaldehyde. (2-Naphthyl)methanol + NAD+ <=> 2-Naphthaldehyde + NADH + H+ (R06927, EC 1.1.1.1). Catalysed by S-(hydroxymethyl)glutathione dehydrogenase / alcohol dehydrogenase: LPB400_05850; acetaldehyde dehydrogenase / alcohol dehydrogenase: adhE; alcohol dehydrogenase, propanol-preferring: adhP.
- 2-Phenylacetamide <=> Phenylacetic acid. 2-Phenylacetamide + H2O <=> Phenylacetic acid + Ammonia (R02540, EC 3.5.1.4). Catalysed by amidase: LPB400_03120.
- Benzamide <=> Benzoate. Benzamide + H2O <=> Benzoate + Ammonia (R05590, EC 3.5.1.4). Catalysed by amidase: LPB400_03120.

[Other genes on the map]
- fdx (LPB400_03880): ISC system 2Fe-2S type ferredoxin [K04755]

[Modules complete in this genome]
- Pentose phosphate pathway (Pentose phosphate cycle) (M00004)
- Pentose phosphate pathway, oxidative phase, glucose-6P => ribulose-5P (M00006)
- Pentose phosphate pathway, non-oxidative phase, fructose-6P => ribose-5P (M00007)
- Entner-Doudoroff pathway, glucose-6P => glyceraldehyde-3P + pyruvate (M00008)
- Phosphate acetyltransferase-acetate kinase pathway, acetyl-CoA => acetate (M00579)
- CAM (Crassulacean acid metabolism), dark (M00168)
- Methylcitrate cycle (M00982)

[Related pathways]
- Glycolysis / Gluconeogenesis; Citrate cycle (TCA cycle); Pentose phosphate pathway; Fructose and mannose metabolism; Purine metabolism; Glycine, serine and threonine metabolism; Lysine biosynthesis; Lysine degradation; Tyrosine metabolism; Phenylalanine metabolism; Benzoate degradation; Inositol phosphate metabolism; Pyruvate metabolism; Chloroalkane and chloroalkene degradation; Naphthalene degradation; Aminobenzoate degradation; Glyoxylate and dicarboxylate metabolism; Styrene degradation; Methane metabolism; Carbon fixation by Calvin cycle; Other carbon fixation pathways; Vitamin B6 metabolism; Nicotinate and nicotinamide metabolism; Nitrogen metabolism; Sulfur metabolism
